One subsystem of AGORA2 Acinetobacter radioresistens TG02010, a genome-scale metabolic model of Acinetobacter radioresistens TG02010, version 2.01: 9 reactions and 11 genes.

1. ATP:2-deoxy-5-hydroxymethylcytidine-5-diphosphate phosphotransferase
   2-Deoxy-5-hydroxymethylcytidine-5-diphosphate + ATP <-> 2-Deoxy-5-hydroxymethylcytidine-5-triphosphate + ADP  (cytosol)
   Genes: ndk [WP_005016515.1]

2. ATP:5-hydroxymethyldeoxycytidylate phosphotransferase
   2-Deoxy-5-hydroxymethylcytidine-5-diphosphate + ADP <-> 2-Deoxy-5-hydroxymethylcytidine 5-phosphate + ATP  (cytosol)
   Genes: WP_005023969.1

3. Cytidine Deaminase, EC 3.5.4.5
   Cytidine + H2O + H+ -> Ammonium + Uridine  (cytosol)
   Genes: B802_RS0107645

4. Deoxycytidine Deaminase, EC 3.5.4.5
   Deoxycytidine + H2O + H+ -> Deoxyuridine + Ammonium  (cytosol)
   Genes: B802_RS0107645

5. Dihydropyrimidinase (5, 6-Dihydrouracil), EC 3.5.2.2
   5,6-dihydrouracil + H2O -> N-carbamoyl-beta-alaninate + H+  (cytosol)
   Genes: B802_RS0114205

6. Dihydropyrimidinase (Dihydrothymine), EC 3.5.2.2
   5,6-dihydrothymine + H2O -> 3-Ureidoisobutyrate + H+  (cytosol)
   Genes: B802_RS0114205

7. DUTP Diphosphatase, EC 3.6.1.-, 3.6.1.23, 3.6.1.9
   dUTP + H2O -> dUMP + H+ + Diphosphate  (cytosol)
   Genes: (B802_RS0104300 or WP_005027489.1) or (WP_005025717.1 or B802_RS0107475 or WP_005027708.1)

8. 5-Nucleotidase (dUMP), EC 3.1.3.5, 3.1.3.89
   dUMP + H2O -> Deoxyuridine + phosphate  (cytosol)
   Genes: B802_RS0112935

9. P1,P4-Bis(5-nucleosyl)-tetraphosphate nucleotidohydrolase, EC 3.6.1.17
   H2O + P1,P4-Bis(5-uridyl) tetraphosphate; UppppU <-> 2 H+ + UMP + UTP  (cytosol)
   Genes: B802_RS0100870

Genes: ndk, WP_005023969.1, B802_RS0107645, B802_RS0114205, B802_RS0104300, WP_005027489.1, WP_005025717.1, B802_RS0107475, WP_005027708.1, B802_RS0112935, B802_RS0100870

Subsystem: Pyrimidine catabolism